Mergem of CHOtestFastaAA_SEED_model translated to metanetx (mergem v1.1.0) (natJimenez/eukaryo_methods): Transport
Organism: an organism or community that the file does not name
266 reactions and 4 genes.
The model file names no subsystems; reactions are grouped by the subsystem or pathway that their identifiers have in BiGG, VMH, KEGG or MetaCyc, so a group may be only a fragment of its pathway.

- K plus [extracellular_0] <-> K plus [cytosol_0]. TRANS RXN 187ce, encoded by unknown gene.
- Glycine_d0 [stroma_0] <-> Glycine [cytosol_0]. TRANS RXNBWI 115362cemaizeexpGLY d0, encoded by unknown gene.
- Glycine_m0 [mitochondria_0] <-> Glycine [cytosol_0]. TRANS RXNBWI 115362cemaizeexpGLY m0, encoded by unknown gene.
- Glycine_x0 [peroxisome_0] <-> Glycine [cytosol_0]. TRANS RXNBWI 115362cemaizeexpGLY x0, encoded by unknown gene.
- L Asparagine d0 [stroma_0] <-> L Asparagine [cytosol_0]. TRANS RXNBWI 115362cemaizeexpASN d0, encoded by unknown gene.
- L Asparagine m0 [mitochondria_0] <-> L Asparagine [cytosol_0]. TRANS RXNBWI 115362cemaizeexpASN m0, encoded by unknown gene.
- L Asparagine x0 [peroxisome_0] <-> L Asparagine [cytosol_0]. TRANS RXNBWI 115362cemaizeexpASN x0, encoded by unknown gene.
- L Tryptophan d0 [stroma_0] <-> L Tryptophan [cytosol_0]. RXN66 449ce d0, encoded by unknown gene.
- L Tryptophan m0 [mitochondria_0] <-> L Tryptophan [cytosol_0]. RXN66 449ce m0, encoded by unknown gene.
- L Tryptophan x0 [peroxisome_0] <-> L Tryptophan [cytosol_0]. RXN66 449ce x0, encoded by unknown gene.
- Riboflavin_d0 [stroma_0] <-> Riboflavin [cytosol_0]. Riboflavin permease d0, encoded by unknown gene.
- Riboflavin_m0 [mitochondria_0] <-> Riboflavin [cytosol_0]. Riboflavin permease m0, encoded by unknown gene.
- Sulfate [extracellular_0] <-> Sulfate [cytosol_0]. TRANS RXNBWI 115353ce, encoded by unknown gene.
- Sulfate_d0 [stroma_0] <-> Sulfate [cytosol_0]. TRANS RXNBWI 115353ce d0, encoded by unknown gene.
- Sulfate_v0 [vacuole_0] <-> Sulfate [cytosol_0]. TRANS RXNBWI 115353ce v0, encoded by unknown gene.
- L Valine d0 [stroma_0] <-> L Valine [cytosol_0]. TRANS RXNBWI 115362cemaizeexpVAL d0, encoded by unknown gene.
- L Valine m0 [mitochondria_0] <-> L Valine [cytosol_0]. TRANS RXNBWI 115362cemaizeexpVAL m0, encoded by unknown gene.
- L Valine x0 [peroxisome_0] <-> L Valine [cytosol_0]. TRANS RXNBWI 115362cemaizeexpVAL x0, encoded by unknown gene.
- H2O [extracellular_0] <-> H2O [cytosol_0]. TRANS RXNBWI 115401cemaizeexpOH, encoded by unknown gene.
- H2O_d0 [stroma_0] <-> H2O [cytosol_0]. TRANS RXNBWI 115401cemaizeexpOH d0, encoded by unknown gene.
- H2O_v0 [vacuole_0] <-> H2O [cytosol_0]. TRANS RXNBWI 115401cemaizeexpOH v0, encoded by unknown gene.
- H2O_x0 [peroxisome_0] <-> H2O [cytosol_0]. TRANS RXNBWI 115401cemaizeexpOH x0, encoded by unknown gene.
- CO2 [extracellular_0] <-> CO2 [cytosol_0]. CO2 transporter via diffusion, encoded by unknown gene.
- CO2_d0 [stroma_0] <-> CO2 [cytosol_0]. CO2 transporter via diffusion d0, encoded by unknown gene.
- CO2_m0 [mitochondria_0] <-> CO2 [cytosol_0]. CO2 transporter via diffusion m0, encoded by unknown gene.
- O2 [extracellular_0] <-> O2 [cytosol_0]. TRANS RXNAVI 26568ce, encoded by unknown gene.
- O2_d0 [stroma_0] <-> O2 [cytosol_0]. TRANS RXNAVI 26568ce d0, encoded by unknown gene.
- O2_m0 [mitochondria_0] <-> O2 [cytosol_0]. TRANS RXNAVI 26568ce m0, encoded by unknown gene.
- O2_x0 [peroxisome_0] <-> O2 [cytosol_0]. TRANS RXNAVI 26568ce x0, encoded by unknown gene.
- Urea [extracellular_0] <-> Urea [cytosol_0]. TRANS RXN4LZ 7041ce, encoded by unknown gene.
- Urea_d0 [stroma_0] <-> Urea [cytosol_0]. TRANS RXN4LZ 7041ce d0, encoded by unknown gene.
- Urea_m0 [mitochondria_0] <-> Urea [cytosol_0]. TRANS RXN4LZ 7041ce m0, encoded by unknown gene.
- L Alanine d0 [stroma_0] <-> L Alanine [cytosol_0]. L alanine transport via diffusion extracellular to periplasm d0, encoded by unknown gene.
- L Arginine d0 [stroma_0] <-> L Arginine [cytosol_0]. L arginine transport via diffusion extracellular to periplasm d0, encoded by unknown gene.
- L Arginine m0 [mitochondria_0] <-> L Arginine [cytosol_0]. L arginine transport via diffusion extracellular to periplasm m0, encoded by unknown gene.
- L Arginine x0 [peroxisome_0] <-> L Arginine [cytosol_0]. L arginine transport via diffusion extracellular to periplasm x0, encoded by unknown gene.
- L Aspartate d0 [stroma_0] <-> L Aspartate [cytosol_0]. L aspartate transport via diffusion extracellular to periplasm d0, encoded by unknown gene.
- L Aspartate m0 [mitochondria_0] <-> L Aspartate [cytosol_0]. L aspartate transport via diffusion extracellular to periplasm m0, encoded by unknown gene.
- L Aspartate x0 [peroxisome_0] <-> L Aspartate [cytosol_0]. L aspartate transport via diffusion extracellular to periplasm x0, encoded by unknown gene.
- H plus [extracellular_0] + 2 Cl [cytosol_0] <-> H plus [cytosol_0] + 2 Cl [extracellular_0]. Chlorideproton antiport, encoded by unknown gene.
- H plus [extracellular_0] <-> H plus [cytosol_0]. proton transport via diffusion extracellular to periplasm, encoded by unknown gene.
- H plus d0 [stroma_0] <-> H plus [cytosol_0]. proton transport via diffusion extracellular to periplasm d0, encoded by unknown gene.
- H plus m0 [mitochondria_0] <-> H plus [cytosol_0]. proton transport via diffusion extracellular to periplasm m0, encoded by unknown gene.
- H plus v0 [vacuole_0] <-> H plus [cytosol_0]. proton transport via diffusion extracellular to periplasm v0, encoded by unknown gene.
- Pyruvate_m0 [mitochondria_0] + H plus m0 [mitochondria_0] <-> Pyruvate [cytosol_0] + H plus [cytosol_0]. Transport of pyruvate mitochondrial m0, encoded by EGV96551.1.
- Pyruvate_d0 [stroma_0] <-> Pyruvate [cytosol_0]. TRANS RXNAVI 26408cebrachyexpPYRUVATE d0, encoded by unknown gene.
- Pyruvate_m0 [mitochondria_0] <-> Pyruvate [cytosol_0]. TRANS RXNAVI 26408cebrachyexpPYRUVATE m0, encoded by unknown gene.
- Pyruvate_x0 [peroxisome_0] <-> Pyruvate [cytosol_0]. TRANS RXNAVI 26408cebrachyexpPYRUVATE x0, encoded by unknown gene.
- CMP_d0 [stroma_0] <-> CMP [cytosol_0]. CMP transport via diffusion extracellular to periplasm d0, encoded by unknown gene.
- CMP_m0 [mitochondria_0] <-> CMP [cytosol_0]. CMP transport via diffusion extracellular to periplasm m0, encoded by unknown gene.
- CMP_v0 [vacuole_0] <-> CMP [cytosol_0]. CMP transport via diffusion extracellular to periplasm v0, encoded by unknown gene.
- L Cysteine d0 [stroma_0] <-> L Cysteine [cytosol_0]. L cysteine transport via diffusion extracellular to periplasm d0, encoded by unknown gene.
- L Cysteine m0 [mitochondria_0] <-> L Cysteine [cytosol_0]. L cysteine transport via diffusion extracellular to periplasm m0, encoded by unknown gene.
- Formate_d0 [stroma_0] <-> Formate [cytosol_0]. formate transport via diffusion extracellular to periplasm d0, encoded by unknown gene.
- Formate_m0 [mitochondria_0] <-> Formate [cytosol_0]. formate transport via diffusion extracellular to periplasm m0, encoded by unknown gene.
- Formate_v0 [vacuole_0] <-> Formate [cytosol_0]. formate transport via diffusion extracellular to periplasm v0, encoded by unknown gene.
- Formate_x0 [peroxisome_0] <-> Formate [cytosol_0]. formate transport via diffusion extracellular to periplasm x0, encoded by unknown gene.
- L Glutamate d0 [stroma_0] <-> L Glutamate [cytosol_0]. L glutamate transport via diffusion extracellular to periplasm d0, encoded by unknown gene.
- L Glutamate m0 [mitochondria_0] <-> L Glutamate [cytosol_0]. L glutamate transport via diffusion extracellular to periplasm m0, encoded by unknown gene.
- L Glutamate x0 [peroxisome_0] <-> L Glutamate [cytosol_0]. L glutamate transport via diffusion extracellular to periplasm x0, encoded by unknown gene.
- GTP_d0 [stroma_0] <-> GTP [cytosol_0]. GTP transport via diffusion extracellular to periplasm d0, encoded by unknown gene.
- GTP_m0 [mitochondria_0] <-> GTP [cytosol_0]. GTP transport via diffusion extracellular to periplasm m0, encoded by unknown gene.
- GTP_v0 [vacuole_0] <-> GTP [cytosol_0]. GTP transport via diffusion extracellular to periplasm v0, encoded by unknown gene.
- H2S_d0 [stroma_0] <-> H2S [cytosol_0]. h2s transport periplasm d0, encoded by unknown gene.
- H2S_m0 [mitochondria_0] <-> H2S [cytosol_0]. h2s transport periplasm m0, encoded by unknown gene.
- Palmitate_d0 [stroma_0] <-> Palmitate [cytosol_0]. Hexadecanoate transport via facilitated irreversible diffusion extracellular to periplasm d0, encoded by unknown gene.
- L Histidine d0 [stroma_0] <-> L Histidine [cytosol_0]. L histidine transport via diffusion extracellular to periplasm d0, encoded by unknown gene.
- L Histidine m0 [mitochondria_0] <-> L Histidine [cytosol_0]. L histidine transport via diffusion extracellular to periplasm m0, encoded by unknown gene.
- L Histidine x0 [peroxisome_0] <-> L Histidine [cytosol_0]. L histidine transport via diffusion extracellular to periplasm x0, encoded by unknown gene.
- L Isoleucine d0 [stroma_0] <-> L Isoleucine [cytosol_0]. L isoleucine transport via diffusion extracellular to periplasm d0, encoded by unknown gene.
- L Isoleucine m0 [mitochondria_0] <-> L Isoleucine [cytosol_0]. L isoleucine transport via diffusion extracellular to periplasm m0, encoded by unknown gene.
- L Isoleucine x0 [peroxisome_0] <-> L Isoleucine [cytosol_0]. L isoleucine transport via diffusion extracellular to periplasm x0, encoded by unknown gene.
- IMP_d0 [stroma_0] <-> IMP [cytosol_0]. IMP transport via diffusion extracellular to periplasm d0, encoded by unknown gene.
- L Leucine d0 [stroma_0] <-> L Leucine [cytosol_0]. L leucine transport via diffusion extracellular to periplasm d0, encoded by unknown gene.
- L Leucine m0 [mitochondria_0] <-> L Leucine [cytosol_0]. L leucine transport via diffusion extracellular to periplasm m0, encoded by unknown gene.
- L Leucine x0 [peroxisome_0] <-> L Leucine [cytosol_0]. L leucine transport via diffusion extracellular to periplasm x0, encoded by unknown gene.
- L Lysine d0 [stroma_0] <-> L Lysine [cytosol_0]. L lysine transport via diffusion extracellular to periplasm d0, encoded by unknown gene.
- L Lysine m0 [mitochondria_0] <-> L Lysine [cytosol_0]. L lysine transport via diffusion extracellular to periplasm m0, encoded by unknown gene.
- L Lysine x0 [peroxisome_0] <-> L Lysine [cytosol_0]. L lysine transport via diffusion extracellular to periplasm x0, encoded by unknown gene.
- L Methionine d0 [stroma_0] <-> L Methionine [cytosol_0]. L methionine transport via diffusion extracellular to periplasm d0, encoded by unknown gene.
- L Methionine m0 [mitochondria_0] <-> L Methionine [cytosol_0]. L methionine transport via diffusion extracellular to periplasm m0, encoded by unknown gene.
- L Methionine x0 [peroxisome_0] <-> L Methionine [cytosol_0]. L methionine transport via diffusion extracellular to periplasm x0, encoded by unknown gene.
- Nitrite [extracellular_0] <-> Nitrite [cytosol_0]. nitrite transport via diffusion extracellular to periplasm, encoded by unknown gene.
- Nitrite_d0 [stroma_0] <-> Nitrite [cytosol_0]. nitrite transport via diffusion extracellular to periplasm d0, encoded by unknown gene.
- Nitrite_m0 [mitochondria_0] <-> Nitrite [cytosol_0]. nitrite transport via diffusion extracellular to periplasm m0, encoded by unknown gene.
- Nitrate [extracellular_0] <-> Nitrate [cytosol_0]. nitrate transport via diffusion extracellular to periplasm, encoded by unknown gene.
- Nitrate_d0 [stroma_0] <-> Nitrate [cytosol_0]. nitrate transport via diffusion extracellular to periplasm d0, encoded by unknown gene.
- Nitrate_m0 [mitochondria_0] <-> Nitrate [cytosol_0]. nitrate transport via diffusion extracellular to periplasm m0, encoded by unknown gene.
- ocdca_d0 [stroma_0] <-> ocdca [cytosol_0]. Octadecanoate transport via facilitated irreversible diffusion extracellular to periplasm d0, encoded by unknown gene.
- Ornithine [cytosol_0] <-> Ornithine_d0 [stroma_0]. ornithine transport via diffusion extracellular to periplasm d0, encoded by unknown gene.
- Ornithine [cytosol_0] <-> Ornithine_m0 [mitochondria_0]. ornithine transport via diffusion extracellular to periplasm m0, encoded by unknown gene.
- Ornithine [cytosol_0] <-> Ornithine_x0 [peroxisome_0]. ornithine transport via diffusion extracellular to periplasm x0, encoded by unknown gene.
- Orotate_m0 [mitochondria_0] <-> Orotate [cytosol_0]. Orotate transport via diffusion extracellular to periplasm m0, encoded by unknown gene.
- L Phenylalanine d0 [stroma_0] <-> L Phenylalanine [cytosol_0]. L phenylalanine transport via diffusion extracellular to periplasm d0, encoded by unknown gene.
- L Phenylalanine m0 [mitochondria_0] <-> L Phenylalanine [cytosol_0]. L phenylalanine transport via diffusion extracellular to periplasm m0, encoded by unknown gene.
- L Phenylalanine x0 [peroxisome_0] <-> L Phenylalanine [cytosol_0]. L phenylalanine transport via diffusion extracellular to periplasm x0, encoded by unknown gene.
- Phosphate [extracellular_0] <-> Phosphate [cytosol_0]. phosphate transport via diffusion extracellular to periplasm, encoded by unknown gene.
- Phosphate_d0 [stroma_0] <-> Phosphate [cytosol_0]. phosphate transport via diffusion extracellular to periplasm d0, encoded by unknown gene.
- Phosphate_m0 [mitochondria_0] <-> Phosphate [cytosol_0]. phosphate transport via diffusion extracellular to periplasm m0, encoded by unknown gene.
- L Proline d0 [stroma_0] <-> L Proline [cytosol_0]. L proline transport via diffusion extracellular to periplasm d0, encoded by unknown gene.
- L Proline m0 [mitochondria_0] <-> L Proline [cytosol_0]. L proline transport via diffusion extracellular to periplasm m0, encoded by unknown gene.
- L Proline x0 [peroxisome_0] <-> L Proline [cytosol_0]. L proline transport via diffusion extracellular to periplasm x0, encoded by unknown gene.
- L Serine d0 [stroma_0] <-> L Serine [cytosol_0]. L serine transport via diffusion extracellular to periplasm d0, encoded by unknown gene.
- L Serine m0 [mitochondria_0] <-> L Serine [cytosol_0]. L serine transport via diffusion extracellular to periplasm m0, encoded by unknown gene.
- L Serine x0 [peroxisome_0] <-> L Serine [cytosol_0]. L serine transport via diffusion extracellular to periplasm x0, encoded by unknown gene.
- Sucrose [extracellular_0] <-> Sucrose [cytosol_0]. sucrose transport transport via diffusion extracellular to periplasm, encoded by unknown gene.
- Sucrose_d0 [stroma_0] <-> Sucrose [cytosol_0]. sucrose transport transport via diffusion extracellular to periplasm d0, encoded by unknown gene.
- Sucrose_v0 [vacuole_0] <-> Sucrose [cytosol_0]. sucrose transport transport via diffusion extracellular to periplasm v0, encoded by unknown gene.
- Thiamin_d0 [stroma_0] <-> Thiamin [cytosol_0]. Thiamine transport via diffusion extracellular to periplasm d0, encoded by unknown gene.
- L Threonine d0 [stroma_0] <-> L Threonine [cytosol_0]. L threonine transport via diffusion extracellular to periplasm d0, encoded by unknown gene.
- L Threonine m0 [mitochondria_0] <-> L Threonine [cytosol_0]. L threonine transport via diffusion extracellular to periplasm m0, encoded by unknown gene.
- L Threonine x0 [peroxisome_0] <-> L Threonine [cytosol_0]. L threonine transport via diffusion extracellular to periplasm x0, encoded by unknown gene.
- L Tyrosine d0 [stroma_0] <-> L Tyrosine [cytosol_0]. L tyrosine transport via diffusion extracellular to periplasm d0, encoded by unknown gene.
- L Tyrosine m0 [mitochondria_0] <-> L Tyrosine [cytosol_0]. L tyrosine transport via diffusion extracellular to periplasm m0, encoded by unknown gene.
- L Tyrosine x0 [peroxisome_0] <-> L Tyrosine [cytosol_0]. L tyrosine transport via diffusion extracellular to periplasm x0, encoded by unknown gene.
- Uracil_d0 [stroma_0] <-> Uracil [cytosol_0]. uracil transport via diffusion extracellular to periplasm d0, encoded by unknown gene.
- TTP_d0 [stroma_0] <-> TTP [cytosol_0]. TRANS RXNAVI 26378cebrachyexpTTP d0, encoded by unknown gene.
- TTP_m0 [mitochondria_0] <-> TTP [cytosol_0]. TRANS RXNAVI 26378cebrachyexpTTP m0, encoded by unknown gene.
- TTP_v0 [vacuole_0] <-> TTP [cytosol_0]. TRANS RXNAVI 26378cebrachyexpTTP v0, encoded by unknown gene.
- Tetrahydrofolate_d0 [stroma_0] <-> Tetrahydrofolate [cytosol_0]. Transport of tetrahydrofolate mitochondrial d0, encoded by EGV96604.1 or EGW13791.1 or EGV93866.1.
- Tetrahydrofolate_m0 [mitochondria_0] <-> Tetrahydrofolate [cytosol_0]. Transport of tetrahydrofolate mitochondrial m0, encoded by EGV96604.1 or EGV93866.1 or EGW13791.1.
- Tetrahydrofolate_v0 [vacuole_0] <-> Tetrahydrofolate [cytosol_0]. Transport of tetrahydrofolate mitochondrial v0, encoded by EGV96604.1 or EGW13791.1 or EGV93866.1.
- NH3 [extracellular_0] <-> NH3 [cytosol_0]. TRANS RXN4LZ 7057cm, encoded by unknown gene.
- NH3_d0 [stroma_0] <-> NH3 [cytosol_0]. TRANS RXN4LZ 7057cm d0, encoded by unknown gene.
- NH3_m0 [mitochondria_0] <-> NH3 [cytosol_0]. TRANS RXN4LZ 7057cm m0, encoded by unknown gene.
- Citrate_d0 [stroma_0] + Isocitrate [cytosol_0] <-> Citrate [cytosol_0] + Isocitrate_d0 [stroma_0]. Tricarboxylate transport protein d0, encoded by unknown gene.
- Citrate_m0 [mitochondria_0] + Isocitrate [cytosol_0] <-> Citrate [cytosol_0] + Isocitrate_m0 [mitochondria_0]. Tricarboxylate transport protein m0, encoded by unknown gene.
- Citrate_x0 [peroxisome_0] + Isocitrate [cytosol_0] <-> Citrate [cytosol_0] + Isocitrate_x0 [peroxisome_0]. Tricarboxylate transport protein x0, encoded by unknown gene.
- S Adenosyl L methionine d0 [stroma_0] <-> S Adenosyl L methionine [cytosol_0]. TRANS RXNBWI 115551cm d0, encoded by unknown gene.
- S Adenosyl L methionine m0 [mitochondria_0] <-> S Adenosyl L methionine [cytosol_0]. TRANS RXNBWI 115551cm m0, encoded by unknown gene.
- S Adenosyl homocysteine d0 [stroma_0] <-> S Adenosyl homocysteine [cytosol_0]. Transport of S adenosyl L homocysteine mitochondrial d0, encoded by unknown gene.
- S Adenosyl homocysteine m0 [mitochondria_0] <-> S Adenosyl homocysteine [cytosol_0]. Transport of S adenosyl L homocysteine mitochondrial m0, encoded by unknown gene.
- 4 Hydroxybenzoate m0 [mitochondria_0] <-> 4 Hydroxybenzoate [cytosol_0]. 4 Hydroxybenzoate mitochondrial transport m0, encoded by unknown gene.
- ABEE_d0 [stroma_0] <-> ABEE [cytosol_0]. 4 Aminobenzoate mitochondrial transport via diffusion d0, encoded by unknown gene.
- ABEE_m0 [mitochondria_0] <-> ABEE [cytosol_0]. 4 Aminobenzoate mitochondrial transport via diffusion m0, encoded by unknown gene.
- S Dihydroorotate d0 [stroma_0] <-> S Dihydroorotate [cytosol_0]. S Dihydrooroate nuclear transport d0, encoded by unknown gene.
- S Dihydroorotate m0 [mitochondria_0] <-> S Dihydroorotate [cytosol_0]. S Dihydrooroate nuclear transport m0, encoded by unknown gene.
- Glyoxalate_d0 [stroma_0] <-> Glyoxalate [cytosol_0]. glyoxylate transport peroxisomal d0, encoded by unknown gene.
- Glyoxalate_m0 [mitochondria_0] <-> Glyoxalate [cytosol_0]. glyoxylate transport peroxisomal m0, encoded by unknown gene.
- Glyoxalate_x0 [peroxisome_0] <-> Glyoxalate [cytosol_0]. glyoxylate transport peroxisomal x0, encoded by unknown gene.
- CO [extracellular_0] <-> CO [cytosol_0]. CO transporter via diffusion, encoded by unknown gene.
- CO_d0 [stroma_0] <-> CO [cytosol_0]. CO transporter via diffusion d0, encoded by unknown gene.
- CO_m0 [mitochondria_0] <-> CO [cytosol_0]. CO transporter via diffusion m0, encoded by unknown gene.
- CO_v0 [vacuole_0] <-> CO [cytosol_0]. CO transporter via diffusion v0, encoded by unknown gene.
- CO_x0 [peroxisome_0] <-> CO [cytosol_0]. CO transporter via diffusion x0, encoded by unknown gene.
- H2CO3_d0 [stroma_0] <-> H2CO3 [cytosol_0]. TRANS RXNBWI 115401cemaizeexpHCO3 d0, encoded by unknown gene.
- H2CO3_m0 [mitochondria_0] <-> H2CO3 [cytosol_0]. TRANS RXNBWI 115401cemaizeexpHCO3 m0, encoded by unknown gene.
- H2CO3_v0 [vacuole_0] <-> H2CO3 [cytosol_0]. TRANS RXNBWI 115401cemaizeexpHCO3 v0, encoded by unknown gene.
- H2CO3_x0 [peroxisome_0] <-> H2CO3 [cytosol_0]. TRANS RXNBWI 115401cemaizeexpHCO3 x0, encoded by unknown gene.
- CoA_d0 [stroma_0] <-> CoA [cytosol_0]. CoA transporter d0, encoded by unknown gene.
- CoA_m0 [mitochondria_0] <-> CoA [cytosol_0]. CoA transporter m0, encoded by unknown gene.
- Nicotinamide_d0 [stroma_0] <-> Nicotinamide [cytosol_0]. Nicotinamide transport d0, encoded by unknown gene.
- Nicotinamide_m0 [mitochondria_0] <-> Nicotinamide [cytosol_0]. Nicotinamide transport m0, encoded by unknown gene.
- 2 Oxoglutarate d0 [stroma_0] <-> 2 Oxoglutarate [cytosol_0]. TRANS RXNBWI 115377ce d0, encoded by unknown gene.
- 2 Oxoglutarate m0 [mitochondria_0] <-> 2 Oxoglutarate [cytosol_0]. TRANS RXNBWI 115377ce m0, encoded by unknown gene.
- 2 Oxoglutarate x0 [peroxisome_0] <-> 2 Oxoglutarate [cytosol_0]. TRANS RXNBWI 115377ce x0, encoded by unknown gene.
- Succinate_d0 [stroma_0] <-> Succinate [cytosol_0]. TRANS RXNAVI 26408cebrachyexpSUC d0, encoded by unknown gene.
- Succinate_m0 [mitochondria_0] <-> Succinate [cytosol_0]. TRANS RXNAVI 26408cebrachyexpSUC m0, encoded by unknown gene.
- Succinate_x0 [peroxisome_0] <-> Succinate [cytosol_0]. TRANS RXNAVI 26408cebrachyexpSUC x0, encoded by unknown gene.
- L Malate d0 [stroma_0] <-> L Malate [cytosol_0]. TRANS RXNAVI 26408cebrachyexpMAL d0, encoded by unknown gene.
- L Malate m0 [mitochondria_0] <-> L Malate [cytosol_0]. TRANS RXNAVI 26408cebrachyexpMAL m0, encoded by unknown gene.
- L Malate x0 [peroxisome_0] <-> L Malate [cytosol_0]. TRANS RXNAVI 26408cebrachyexpMAL x0, encoded by unknown gene.
- Fumarate_d0 [stroma_0] <-> Fumarate [cytosol_0]. TRANS RXNAVI 26408cebrachyexpFUM d0, encoded by unknown gene.
- Fumarate_m0 [mitochondria_0] <-> Fumarate [cytosol_0]. TRANS RXNAVI 26408cebrachyexpFUM m0, encoded by unknown gene.
- Fumarate_x0 [peroxisome_0] <-> Fumarate [cytosol_0]. TRANS RXNAVI 26408cebrachyexpFUM x0, encoded by unknown gene.
- Glycolate_d0 [stroma_0] <-> Glycolate [cytosol_0]. d0, encoded by unknown gene.
- Glycolate_m0 [mitochondria_0] <-> Glycolate [cytosol_0]. m0, encoded by unknown gene.
- Glycolate_x0 [peroxisome_0] <-> Glycolate [cytosol_0]. x0, encoded by unknown gene.
- Acetyl CoA d0 [stroma_0] <-> Acetyl CoA [cytosol_0]. acetyl CoA transport nuclear d0, encoded by unknown gene.
- Acetyl CoA m0 [mitochondria_0] <-> Acetyl CoA [cytosol_0]. acetyl CoA transport nuclear m0, encoded by unknown gene.
- Farnesyldiphosphate_d0 [stroma_0] <-> Farnesyldiphosphate [cytosol_0]. farnesyl diphosphate transport mitochondrial d0, encoded by unknown gene.
- NADP_d0 [stroma_0] <-> NADP [cytosol_0]. NADP transporter d0, encoded by unknown gene.
- NADP_m0 [mitochondria_0] <-> NADP [cytosol_0]. NADP transporter m0, encoded by unknown gene.
- NAD_d0 [stroma_0] <-> NAD [cytosol_0]. NAD plus transport Peroxisomal membrane d0, encoded by unknown gene.
- Oxaloacetate_d0 [stroma_0] <-> Oxaloacetate [cytosol_0]. Oxaloacetate transport d0, encoded by unknown gene.
- Oxaloacetate_m0 [mitochondria_0] <-> Oxaloacetate [cytosol_0]. Oxaloacetate transport m0, encoded by unknown gene.
- Oxaloacetate_x0 [peroxisome_0] <-> Oxaloacetate [cytosol_0]. Oxaloacetate transport x0, encoded by unknown gene.
- 5 Deoxyadenosine d0 [stroma_0] <-> 5 Deoxyadenosine [cytosol_0]. deoxyadenosine transport d0, encoded by unknown gene.
- 5 Deoxyadenosine m0 [mitochondria_0] <-> 5 Deoxyadenosine [cytosol_0]. deoxyadenosine transport m0, encoded by unknown gene.
- Phosphoenolpyruvate_d0 [stroma_0] <-> Phosphoenolpyruvate [cytosol_0]. transport of PEP d0, encoded by unknown gene.
- Phosphoenolpyruvate_m0 [mitochondria_0] <-> Phosphoenolpyruvate [cytosol_0]. transport of PEP m0, encoded by unknown gene.
- Phosphoenolpyruvate_x0 [peroxisome_0] <-> Phosphoenolpyruvate [cytosol_0]. transport of PEP x0, encoded by unknown gene.
- Oleate_d0 [stroma_0] <-> Oleate [cytosol_0]. TRANS RXNAVI 26408cebrachyexpOLEATE CPD d0, encoded by unknown gene.
- L Glutamine d0 [stroma_0] <-> L Glutamine [cytosol_0]. TRANS RXN 231cm d0, encoded by unknown gene.
- L Glutamine m0 [mitochondria_0] <-> L Glutamine [cytosol_0]. TRANS RXN 231cm m0, encoded by unknown gene.
- L Glutamine x0 [peroxisome_0] <-> L Glutamine [cytosol_0]. TRANS RXN 231cm x0, encoded by unknown gene.
- BIOT_m0 [mitochondria_0] <-> BIOT [cytosol_0]. TRANS RXN0 240cp m0, encoded by unknown gene.
- ATP [cytosol_0] + ADP_d0 [stroma_0] <-> ATP_d0 [stroma_0] + ADP [cytosol_0]. TRANS RXN4LZ 6924cd d0, encoded by unknown gene.
- ATP_d0 [stroma_0] <-> ATP [cytosol_0]. TRANS RXNBWI 115471ce d0, encoded by unknown gene.
- ATP [cytosol_0] + ADP_m0 [mitochondria_0] <-> ATP_m0 [mitochondria_0] + ADP [cytosol_0]. TRANS RXN4LZ 6924cd m0, encoded by unknown gene.
- ATP_m0 [mitochondria_0] <-> ATP [cytosol_0]. TRANS RXNBWI 115471ce m0, encoded by unknown gene.
- ATP [cytosol_0] + ADP_v0 [vacuole_0] <-> ATP_v0 [vacuole_0] + ADP [cytosol_0]. TRANS RXN4LZ 6924cd v0, encoded by unknown gene.
- ATP_v0 [vacuole_0] <-> ATP [cytosol_0]. TRANS RXNBWI 115471ce v0, encoded by unknown gene.
- beta D Glucose 6 phosphate d0 [stroma_0] <-> beta D Glucose 6 phosphate [cytosol_0]. TRANS RXNAVI 12503ce d0, encoded by unknown gene.
- CTP_d0 [stroma_0] <-> CTP [cytosol_0]. TRANS RXNAVI 26378cebrachyexpCTP d0, encoded by unknown gene.
- CTP_m0 [mitochondria_0] <-> CTP [cytosol_0]. TRANS RXNAVI 26378cebrachyexpCTP m0, encoded by unknown gene.
- CTP_v0 [vacuole_0] <-> CTP [cytosol_0]. TRANS RXNAVI 26378cebrachyexpCTP v0, encoded by unknown gene.
- UTP_d0 [stroma_0] <-> UTP [cytosol_0]. TRANS RXNAVI 26378cebrachyexpUTP d0, encoded by unknown gene.
- UTP_m0 [mitochondria_0] <-> UTP [cytosol_0]. TRANS RXNAVI 26378cebrachyexpUTP m0, encoded by unknown gene.
- UTP_v0 [vacuole_0] <-> UTP [cytosol_0]. TRANS RXNAVI 26378cebrachyexpUTP v0, encoded by unknown gene.
- PPi_d0 [stroma_0] <-> PPi [cytosol_0]. TRANS RXNBWI 115391ce d0, encoded by unknown gene.
- PPi_m0 [mitochondria_0] <-> PPi [cytosol_0]. TRANS RXNBWI 115391ce m0, encoded by unknown gene.
- PPi_v0 [vacuole_0] <-> PPi [cytosol_0]. TRANS RXNBWI 115391ce v0, encoded by unknown gene.
- PPi_x0 [peroxisome_0] <-> PPi [cytosol_0]. TRANS RXNBWI 115391ce x0, encoded by unknown gene.
- NADH_d0 [stroma_0] <-> NADH [cytosol_0]. TRANS RXNAVI 26920ce d0, encoded by unknown gene.
- NADH_m0 [mitochondria_0] <-> NADH [cytosol_0]. TRANS RXNAVI 26920ce m0, encoded by unknown gene.
- cis Aconitate d0 [stroma_0] <-> cis Aconitate [cytosol_0]. CisAconEquiv_d0, encoded by unknown gene.
- cis Aconitate m0 [mitochondria_0] <-> cis Aconitate [cytosol_0]. CisAconEquiv_m0, encoded by unknown gene.
- cis Aconitate x0 [peroxisome_0] <-> cis Aconitate [cytosol_0]. CisAconEquiv_x0, encoded by unknown gene.
- hn [extracellular_0] <-> hn_d0 [stroma_0]. d0, encoded by unknown gene.
- AMP_m0 [mitochondria_0] <-> AMP [cytosol_0]. m0, encoded by unknown gene.
- Glyceraldehyde3 phosphate d0 [stroma_0] <-> Glyceraldehyde3 phosphate [cytosol_0]. d0, encoded by unknown gene.
- Glyceraldehyde3 phosphate m0 [mitochondria_0] <-> Glyceraldehyde3 phosphate [cytosol_0]. m0, encoded by unknown gene.
- Glyceraldehyde3 phosphate x0 [peroxisome_0] <-> Glyceraldehyde3 phosphate [cytosol_0]. x0, encoded by unknown gene.
- Glycerone phosphate d0 [stroma_0] <-> Glycerone phosphate [cytosol_0]. d0, encoded by unknown gene.
- Glycerone phosphate m0 [mitochondria_0] <-> Glycerone phosphate [cytosol_0]. m0, encoded by unknown gene.
- Glycerone phosphate x0 [peroxisome_0] <-> Glycerone phosphate [cytosol_0]. x0, encoded by unknown gene.
- 3 Phosphoglycerate d0 [stroma_0] <-> 3 Phosphoglycerate [cytosol_0]. TPT APE2 ACCLIMATION OF PHOTOSYNTHESIS TO ENVIRONMENT d0, encoded by unknown gene.
- 3 Phosphoglycerate m0 [mitochondria_0] <-> 3 Phosphoglycerate [cytosol_0]. TPT APE2 ACCLIMATION OF PHOTOSYNTHESIS TO ENVIRONMENT m0, encoded by unknown gene.
- 3 Phosphoglycerate x0 [peroxisome_0] <-> 3 Phosphoglycerate [cytosol_0]. TPT APE2 ACCLIMATION OF PHOTOSYNTHESIS TO ENVIRONMENT x0, encoded by unknown gene.
- AMP_d0 [stroma_0] <-> AMP [cytosol_0]. d0, encoded by unknown gene.
- 10 Formyltetrahydrofolate d0 [stroma_0] <-> 10 Formyltetrahydrofolate [cytosol_0]. d0, encoded by EGV96604.1 or EGW13791.1 or EGV93866.1.
- 10 Formyltetrahydrofolate m0 [mitochondria_0] <-> 10 Formyltetrahydrofolate [cytosol_0]. m0, encoded by EGV96604.1 or EGW13791.1 or EGV93866.1.
- 10 Formyltetrahydrofolate v0 [vacuole_0] <-> 10 Formyltetrahydrofolate [cytosol_0]. v0, encoded by EGV93866.1 or EGW13791.1 or EGV96604.1.
- Thiamine phosphate d0 [stroma_0] <-> Thiamine phosphate [cytosol_0]. d0, encoded by unknown gene.
- Pyridoxine phosphate d0 [stroma_0] <-> Pyridoxine phosphate [cytosol_0]. d0, encoded by unknown gene.
- Pyridoxine phosphate m0 [mitochondria_0] <-> Pyridoxine phosphate [cytosol_0]. m0, encoded by unknown gene.
- Pyridoxine phosphate x0 [peroxisome_0] <-> Pyridoxine phosphate [cytosol_0]. x0, encoded by unknown gene.
- Glycerate_d0 [stroma_0] <-> Glycerate [cytosol_0]. d0, encoded by unknown gene.
- Glycerate_m0 [mitochondria_0] <-> Glycerate [cytosol_0]. m0, encoded by unknown gene.
- Glycerate_x0 [peroxisome_0] <-> Glycerate [cytosol_0]. x0, encoded by unknown gene.
- Chorismate_d0 [stroma_0] <-> Chorismate [cytosol_0]. d0, encoded by unknown gene.
- Chorismate_m0 [mitochondria_0] <-> Chorismate [cytosol_0]. m0, encoded by unknown gene.
- Chorismate_x0 [peroxisome_0] <-> Chorismate [cytosol_0]. x0, encoded by unknown gene.
- 5 Formyltetrahydrofolate d0 [stroma_0] <-> 5 Formyltetrahydrofolate [cytosol_0]. d0, encoded by EGV96604.1 or EGV93866.1 or EGW13791.1.
- 5 Formyltetrahydrofolate m0 [mitochondria_0] <-> 5 Formyltetrahydrofolate [cytosol_0]. m0, encoded by EGW13791.1 or EGV93866.1 or EGV96604.1.
- 5 Formyltetrahydrofolate v0 [vacuole_0] <-> 5 Formyltetrahydrofolate [cytosol_0]. v0, encoded by EGW13791.1 or EGV93866.1 or EGV96604.1.
- NADPH_d0 [stroma_0] <-> NADPH [cytosol_0]. d0, encoded by unknown gene.
- NADPH_m0 [mitochondria_0] <-> NADPH [cytosol_0]. m0, encoded by unknown gene.
- DMAPP_d0 [stroma_0] <-> DMAPP [cytosol_0]. dimethylallyl diphosphate transport d0, encoded by unknown gene.
- beta D Fructose 6 phosphate d0 [stroma_0] <-> beta D Fructose 6 phosphate [cytosol_0]. beta fructose 6 phosphate transport chloroplast d0, encoded by unknown gene.
- 8 Amino 7 oxononanoate m0 [mitochondria_0] <-> 8 Amino 7 oxononanoate [cytosol_0]. KAPA transport Peroxisomal membrane m0, encoded by unknown gene.
- 8 Amino 7 oxononanoate x0 [peroxisome_0] <-> 8 Amino 7 oxononanoate [cytosol_0]. KAPA transport Peroxisomal membrane x0, encoded by unknown gene.
- 6 hydroxymethyl dihydropterin m0 [mitochondria_0] <-> 6 hydroxymethyl dihydropterin [cytosol_0]. hydroxymethyldihydropterin transport Mitochondrial membrane m0, encoded by unknown gene.
- 5 Methyltetrahydrofolate [cytosol_0] <-> 5 Methyltetrahydrofolate d0 [stroma_0]. 5 Methyltetrahydrofolate Transport d0, encoded by EGV96604.1 or EGW13791.1 or EGV93866.1.
- 5 Methyltetrahydrofolate [cytosol_0] <-> 5 Methyltetrahydrofolate m0 [mitochondria_0]. 5 Methyltetrahydrofolate Transport m0, encoded by EGV93866.1 or EGW13791.1 or EGV96604.1.
- 5 Methyltetrahydrofolate [cytosol_0] <-> 5 Methyltetrahydrofolate v0 [vacuole_0]. 5 Methyltetrahydrofolate Transport v0, encoded by EGV96604.1 or EGV93866.1 or EGW13791.1.
- 5 10 Methylenetetrahydrofolate [cytosol_0] <-> 5 10 Methylenetetrahydrofolate d0 [stroma_0]. 5 10 Methylenetetrahydrofolate Transport d0, encoded by EGV96604.1 or EGV93866.1 or EGW13791.1.
- 5 10 Methylenetetrahydrofolate [cytosol_0] <-> 5 10 Methylenetetrahydrofolate m0 [mitochondria_0]. 5 10 Methylenetetrahydrofolate Transport m0, encoded by EGW13791.1 or EGV93866.1 or EGV96604.1.
- 5 10 Methylenetetrahydrofolate [cytosol_0] <-> 5 10 Methylenetetrahydrofolate v0 [vacuole_0]. 5 10 Methylenetetrahydrofolate Transport v0, encoded by EGV93866.1 or EGW13791.1 or EGV96604.1.
- 5 10 Methenyltetrahydrofolate [cytosol_0] <-> 5 10 Methenyltetrahydrofolate d0 [stroma_0]. 5 10 Methylenyltetrahydrofolate Transport d0, encoded by EGV96604.1 or EGW13791.1 or EGV93866.1.
- 5 10 Methenyltetrahydrofolate [cytosol_0] <-> 5 10 Methenyltetrahydrofolate m0 [mitochondria_0]. 5 10 Methylenyltetrahydrofolate Transport m0, encoded by EGW13791.1 or EGV93866.1 or EGV96604.1.
- 5 10 Methenyltetrahydrofolate [cytosol_0] <-> 5 10 Methenyltetrahydrofolate v0 [vacuole_0]. 5 10 Methylenyltetrahydrofolate Transport v0, encoded by EGV96604.1 or EGW13791.1 or EGV93866.1.
- Hydrouracil [cytosol_0] <-> Hydrouracil_d0 [stroma_0]. Hydrouracil Transport d0, encoded by unknown gene.
- S Adenosyl 4 methylthio 2 oxobutanoate [cytosol_0] <-> S Adenosyl 4 methylthio 2 oxobutanoate m0 [mitochondria_0]. S Adenosyl 4 methylthio 2 oxobutanoate Transport m0, encoded by unknown gene.
- S Adenosyl 4 methylthio 2 oxobutanoate m0 [mitochondria_0] <-> S Adenosyl 4 methylthio 2 oxobutanoate c0 b [cytosol_0]. EX S Adenosyl 4 methylthio 2 oxobutanoate m0, no gene assigned.
- Solanesyl diphosphate [cytosol_0] <-> Solanesyl diphosphate d0 [stroma_0]. Solanesyl diphosphate Transport d0, encoded by unknown gene.
- Solanesyl diphosphate [cytosol_0] <-> Solanesyl diphosphate m0 [mitochondria_0]. Solanesyl diphosphate Transport m0, encoded by unknown gene.
- ubiquinol9 [cytosol_0] <-> ubiquinol9_m0 [mitochondria_0]. Ubiquinone 9 Transport m0, encoded by unknown gene.
- Plastoquinol 9 [cytosol_0] <-> Plastoquinol 9 d0 [stroma_0]. Plastoquinone Transport d0, encoded by unknown gene.
- H2O_m0 [mitochondria_0] <-> H2O [cytosol_0]. TRANS RXNBWI 115401cemaizeexpOH m0, encoded by unknown gene.
- ADP_m0 [mitochondria_0] + Phosphate_m0 [mitochondria_0] + 4 H plus j0 [mitochondria_IMMem_0] -> H2O_m0 [mitochondria_0] + ATP_m0 [mitochondria_0] + 3 H plus m0 [mitochondria_0]. F1 ATPase j0, encoded by unknown gene.
- 2 H plus m0 [mitochondria_0] + 2 Cytochrome c3 plus m0 [mitochondria_0] + Ubiquinol 8 m0 [mitochondria_0] <-> 4 H plus j0 [mitochondria_IMMem_0] + 2 Cytochrome c2 plus m0 [mitochondria_0] + Ubiquinone 8 m0 [mitochondria_0]. cytochrome c reductase ubiquinol8 4 protons translocated j0, encoded by unknown gene.
- O2_m0 [mitochondria_0] + 8 H plus m0 [mitochondria_0] + 4 Cytochrome c2 plus m0 [mitochondria_0] -> 2 H2O_m0 [mitochondria_0] + 4 H plus j0 [mitochondria_IMMem_0] + 4 Cytochrome c3 plus m0 [mitochondria_0]. cytochrome c oxidase Complex IV j0, encoded by unknown gene.
- NADH_m0 [mitochondria_0] + 5 H plus m0 [mitochondria_0] + Ubiquinone 8 m0 [mitochondria_0] -> NAD_m0 [mitochondria_0] + 4 H plus j0 [mitochondria_IMMem_0] + Ubiquinol 8 m0 [mitochondria_0]. NADH DEHYDROG A RXNcecornexpCPD 9956 j0, encoded by unknown gene.
- NAD_m0 [mitochondria_0] <-> NAD [cytosol_0]. NAD plus transport Peroxisomal membrane m0, encoded by unknown gene.

Genes: EGV96604.1, EGW13791.1, EGV93866.1, EGV96551.1